# Cardiolipin Biosynthesis CL(20:4(8Z,11Z,14Z,17Z)/20:3(5Z,8Z,11Z)/18:2(9Z,12Z)/16:1(9Z)) (SMP0029814, PW030691)

Organism: Homo sapiens
Category: Metabolite Pathway / Metabolic

## Steps
1. NADH + Dihydroxyacetone phosphate + Hydrogen Ion => NAD + Glycerol 3-phosphate; enzyme: Glycerol-3-phosphate dehydrogenase [NAD(+)], cytoplasmic (GPD1)
2. Eicosatetraenoyl-CoA + Glycerol 3-phosphate => Coenzyme A + LPA(20:4(8Z,11Z,14Z,17Z)/0:0); enzyme: Glycerol-3-phosphate acyltransferase 1, mitochondrial (GPAM)
3. LPA(20:4(8Z,11Z,14Z,17Z)/0:0) + Meadoyl-CoA => Coenzyme A + PA(20:4(8Z,11Z,14Z,17Z)/20:3(5Z,8Z,11Z)); enzyme: 1-acyl-sn-glycerol-3-phosphate acyltransferase epsilon (AGPAT5)
4. Cytidine triphosphate + PA(20:4(8Z,11Z,14Z,17Z)/20:3(5Z,8Z,11Z)) => CDP-DG(20:4(8Z,11Z,14Z,17Z)/20:3(5Z,8Z,11Z)) + Pyrophosphate; enzyme: Phosphatidate cytidylyltransferase 2 (CDS2); EC 2.7.7.41
5. CDP-DG(20:4(8Z,11Z,14Z,17Z)/20:3(5Z,8Z,11Z)) + Glycerol 3-phosphate => Cytidine monophosphate + PGP(20:4(8Z,11Z,14Z,17Z)/20:3(5Z,8Z,11Z)); enzyme: CDP-diacylglycerol--glycerol-3-phosphate 3-phosphatidyltransferase, mitochondrial (PGS1); EC 2.7.8.5
6. PGP(20:4(8Z,11Z,14Z,17Z)/20:3(5Z,8Z,11Z)) + Water => PG(20:4(8Z,11Z,14Z,17Z)/20:3(5Z,8Z,11Z)) + Phosphate; enzyme: Phosphatidylglycerophosphatase and protein-tyrosine phosphatase 1 (PTPMT1)
7. PG(20:4(8Z,11Z,14Z,17Z)/20:3(5Z,8Z,11Z)) + CDP-DG(18:2(9Z,12Z)/16:1(9Z)) => Cytidine monophosphate + CL(20:4(8Z,11Z,14Z,17Z)/20:3(5Z,8Z,11Z)/18:2(9Z,12Z)/16:1(9Z)); enzyme: Cardiolipin synthase (CRLS1)

## Linked pathways
Glycolysis via Dihydroxyacetone phosphate

## Proteins
Phosphatidate cytidylyltransferase 2 (CDS2, O95674); Cardiolipin synthase (CRLS1, Q9UJA2); CDP-diacylglycerol--glycerol-3-phosphate 3-phosphatidyltransferase, mitochondrial (PGS1, Q32NB8); Glycerol-3-phosphate acyltransferase 1, mitochondrial (GPAM, Q9HCL2); Glycerol-3-phosphate dehydrogenase [NAD(+)], cytoplasmic (GPD1, P21695); Phosphatidylglycerophosphatase and protein-tyrosine phosphatase 1 (PTPMT1, Q8WUK0); 1-acyl-sn-glycerol-3-phosphate acyltransferase epsilon (AGPAT5, Q9NUQ2)

## Metabolites
CDP-DG(18:2(9Z,12Z)/16:1(9Z)); CDP-DG(20:4(8Z,11Z,14Z,17Z)/20:3(5Z,8Z,11Z)); CL(20:4(8Z,11Z,14Z,17Z)/20:3(5Z,8Z,11Z)/18:2(9Z,12Z)/16:1(9Z)); Coenzyme A; Cytidine monophosphate; Cytidine triphosphate; Dihydroxyacetone phosphate; Eicosatetraenoyl-CoA; Glycerol 3-phosphate; Hydrogen Ion; LPA(20:4(8Z,11Z,14Z,17Z)/0:0); Meadoyl-CoA; NAD; NADH; PA(20:4(8Z,11Z,14Z,17Z)/20:3(5Z,8Z,11Z)); PG(20:4(8Z,11Z,14Z,17Z)/20:3(5Z,8Z,11Z)); PGP(20:4(8Z,11Z,14Z,17Z)/20:3(5Z,8Z,11Z)); Phosphate; Pyrophosphate; Water

## Summary
Cardiolipin (CL) is an important component of the inner mitochondrial membrane where it constitutes about 20% of the total lipid composition. It is essential for the optimal function of numerous enzymes that are involved in mitochondrial energy metabolism. (Wikipedia) Cardiolipin biosynthesis occurs mainly in the mitochondria, but there also exists an alternative synthesis route for CDP-diacylglycerol that takes place in the endoplasmic reticulum. This second route may supplement this pathway. All membrane-localized enzymes are coloured dark green in the image. First, dihydroxyacetone phosphate (or glycerone phosphate) from glycolysis is used by the cytosolic enzyme glycerol-3-phosphate dehydrogenase [NAD(+)] to synthesize sn-glycerol 3-phosphate. Second, the mitochondrial outer membrane enzyme glycerol-3-phosphate acyltransferase esterifies an acyl-group to the sn-1 position of sn-glycerol 3-phosphate to form 1-acyl-sn-glycerol 3-phosphate (lysophosphatidic acid or LPA). Third, the enzyme 1-acyl-sn-glycerol-3-phosphate acyltransferase converts LPA into phosphatidic acid (PA or 1,2-diacyl-sn-glycerol 3-phosphate) by esterifying an acyl-group to the sn-2 position of the glycerol backbone. PA is then transferred to the inner mitochondrial membrane to continue cardiolipin synthesis. Fourth, magnesium-dependent phosphatidate cytidylyltransferase catalyzes the conversion of PA into CDP-diacylglycerol. Fifth, CDP-diacylglycerol--glycerol-3-phosphate 3-phosphatidyltransferase synthesizes phosphatidylglycerophosphate (PGP). Sixth, phosphatidylglycerophosphatase and protein-tyrosine phosphatase dephosphorylates PGP to form phosphatidylglycerol (PG). Last, cardiolipin synthase catalyzes the synthesis of cardiolipin by transferring a phosphatidyl group from a second CDP-diacylglycerol to PG. It requires a divalent metal cation cofactor.

## References
PMID 16678169, PMID 21173190, PMID 22409430, PMID 18238778, PMID 16460752, PMID 24549054, PMID 7772607, PMID 14702039, PMID 17974005